O-glycan degradation in Salmonella enterica subsp enterica serovar Pomona str ATCC 10729
Subsystem of AGORA2 Salmonella enterica subsp enterica serovar Pomona str ATCC 10729, a genome-scale metabolic model of Salmonella enterica subsp enterica serovar Pomona str ATCC 10729, version 2.01. It holds 5 reactions and 3 genes.

- CMP-N-acetyl-beta-neuraminate(2-) + ganglioside GM1 ⇌ CMP + GD1b + H+ in the cytosol. GD1b synthase, encoded by WP_000348072.1 or SEEPO729_RS16620.
- N-Acetyl-D-galactosaminyl-1,4-beta-N-acetylneuraminyl-2,3-alpha-D- galactosyl-1,4-beta-D-glucosylceramide + CMP-N-acetyl-beta-neuraminate(2-) ⇌ CMP + GD2 + H+ in the cytosol. GD2 synthase, encoded by SEEPO729_RS16620 or WP_000348072.1.
- CMP-N-acetyl-beta-neuraminate(2-) + GT1a ⇌ CMP + GQ1 + H+ in the cytosol. GQ1 synthase, encoded by SEEPO729_RS16620 or WP_000348072.1.
- CMP-N-acetyl-beta-neuraminate(2-) + N-acetylneuraminosyl-D-galactosyl-N-acetyl-D-galactosaminyl-(N-acetylneuraminosyl)-D-galactosyl-D-glucosylceramide dianion ⇌ CMP + GT1b + H+ in the cytosol. GT1b synthase, encoded by WP_000348072.1 or SEEPO729_RS16620.
- GT1b + H2O → N-acetylneuraminate + GD1b in the cytosol. Sialidase, Cytosol (Neu2), encoded by SEEPO729_RS00330.